AGORA2 Campylobacter coli 7 1, a genome-scale metabolic model of Campylobacter coli 7 1: subsystems with one or two reactions

Benzoate degradation
- 2-Hydroxymuconate ⇌ 4-Oxalocrotonate in the cytosol. 4-oxalocrotonate tautomerase (EC 5.3.2.6), encoded by CCO4_RS05860.
- 2-Carboxy-2,5-dihydro-5-oxofuran-2-acetate + H+ → 5-Oxo-4,5-dihydrofuran-2-acetate + CO2 in the cytosol. 4-carboxymuconolactone decarboxylase (EC 4.1.1.44), encoded by trpC [WP_002780808.1].

Carbon fixation pathways in prokaryotes
- 3-hydroxypropanoyl-CoA(4-) ⇌ H2O + acryloyl-CoA(4-) in the cytosol. 3-Hydroxypropionyl-CoA hydro-lyase, encoded by WP_002813893.1 or CCO4_RS00270.

Aminobenzoate degradation
- 4-hydroxybenzoate + H+ ⇌ CO2 + Phenol in the cytosol. 4 hydroxybenzoate carboxy lyase phenol forming, encoded by FOC43_RS02045 [WP_002780656.1] or WP_002780378.1 or CCO4_RS00880.
- Benzamide + H2O → benzoate + Ammonium in the cytosol. Acylamide aminohydrolase (EC 3.5.1.4), encoded by CCO4_RS01065.

Purine catabolism
- 5-amino-1-(5-phospho-D-ribosyl)imidazole-4-carboxylate + H+ → 5-amino-1-(5-phospho-D-ribosyl)imidazole + CO2 in the cytosol. 5aizc decarboxylase (EC 4.1.1.21), encoded by (CCO4_RS04335 and unknown gene) or CCO4_RS04335.
- 5-Hydroxyisourate + H2O ⇌ 5-Hydroxy-2-oxo-4-ureido-2,5-dihydro-1H-imidazole-5-carboxylate + H+ in the cytosol. 5-Hydroxyisourate amidohydrolase, encoded by pyrC [WP_002778020.1] or WP_002813405.1 or CCO4_RS00735.

Steroid metabolism
- Acetyl-CoA + cortisol ⇌ CoA + Hydrocortisone acetate in the cytosol. Acetyl-CoA:cortisol O-acetyltransferase, encoded by cysE [WP_002780061.1].

Butanoate metabolism
- crotonoyl-CoA(4-) + H+ + NADH ⇌ Butanoyl-CoA + NAD+ in the cytosol. acyl-CoA dehydrogenase (butanoyl-CoA) (EC 1.3.8.1), encoded by CCO4_RS01405.

Transport, extracellular
- Benzamide [extracellular space] ⇌ Benzamide [periplasm]. Benzamide diffusion extracellular to periplasm, no gene assigned.

C5-branched dibasic acid metabolism
- (3S)-Citryl-CoA ⇌ Acetyl-CoA + H+ + Oxaloacetate in the cytosol. (3S)-citryl-CoA oxaloacetate-lyase (acetyl-CoA-forming), encoded by mltG [WP_002776077.1].

Toluene degradation
- 4-Methylmuconolactone ⇌ 3-Methylmuconolactone in the cytosol. 4-Carboxymethyl-4-methylbut-2-en-1,4-olide methylmutase, encoded by purE [WP_002776481.1].

Starch and sucrose metabolism
- CTP + D-Glucose 1-phosphate + H+ ⇌ CDPglucose + Diphosphate in the cytosol. Glucose-1-phosphate cytidylyltransferase (EC 2.7.7.33), encoded by WP_002813243.1 or CCO4_RS01685.
- 2 Sucrose ⇌ 1F-beta-D-Fructosylsucrose + D-glucose in the cytosol. Sucrose:sucrose 1F-beta-D-fructosyltransferase, encoded by WP_002783908.1 or FOC43_RS06360 [WP_002783644.1] or CCO4_RS03840.

tRNA Charging
- L-Glutamyl-tRNA(Glu) + H+ + NADPH → L-Glutamate 1-semialdehyde + NADP+ + tRNA (Glu) in the cytosol. glutamyl-tRNA reductase (EC 1.2.1.70), encoded by WP_002799579.1 or CCO4_RS05355.
- ATP + L-glutamate + tRNA (Glu) → AMP + L-Glutamyl-tRNA(Glu) + Diphosphate in the cytosol. Glutamyl-tRNA synthetase (EC 6.1.1.17), encoded by CCO4_RS04765.

Geraniol degradation
- ATP + cis-Geranyl-CoA + Bicarbonate ⇌ ADP + H+ + Isohexenyl-glutaconyl-CoA + phosphate in the cytosol. geranoyl-CoA:carbon-dioxide ligase (ADP-forming), encoded by CCO4_RS07225.
- H2O + NAD+ + trans-Citral ⇌ Geranic acid + 2 H+ + NADH in the cytosol. geranial:NAD+ oxidoreductase, encoded by WP_002780035.1 or CCO4_RS00495.

Taurine and hypotaurine metabolism
- L-cysteate(1-) + H+ → CO2 + Taurine in the cytosol. 3-Sulfoalanine Carboxy-Lyase (EC 4.1.1.15, 4.1.1.29), encoded by speA [WP_002776646.1] or CCO4_RS01280.
- L-arginine + Taurine ⇌ Ornithine + Taurocyamine in the cytosol. L-arginine:taurine amidinotransferase, encoded by CCO4_RS05965 or WP_002812383.1.

Histone phosphorylation
- Protein serine ⇌ [Protein]-D-serine in the cytosol. [Protein]-L-serine epimerase, encoded by CCO4_RS05065 or murI [WP_002778852.1].
- ATP + Protein histidine → ADP + H+ + Protein N-pros-phosphohistidine in the cytosol. ATP:protein-L-histidine N(pi)-phosphotransferase, encoded by WP_002812702.1 or CCO4_RS04275.

Limonene and pinene degradation
- cis-2-Methyl-5-isopropylhexa-2,5-dienal + H2O + NAD+ ⇌ cis-2-Methyl-5-isopropylhexa-2,5-dienoic acid + 2 H+ + NADH in the cytosol. cis-2-Methyl-5-isopropylhexa-2,5-dienal dehydrogenase, encoded by CCO4_RS00495 or WP_002780035.1.
- H2O + NAD+ + trans-2-Methyl-5-isopropylhexa-2,5-dienal ⇌ 2 H+ + NADH + trans-2-Methyl-5-isopropylhexa-2,5-dienoic acid in the cytosol. trans-2-Methyl-5-isopropylhexa-2,5-dienal dehydrogenase, encoded by WP_002780035.1 or CCO4_RS00495.

Naphthalene degradation
- 2-Methylnaphthalene + Fumarate → Naphthyl-2-methyl-succinic acid in the cytosol. Spore photoproduct lyase (EC 4.1.99.-), encoded by FOC43_RS01160 [WP_002777613.1].

Oxidative phosphorylation
- H2O + Diphosphate → H+ + 2 phosphate in the cytosol. Inorganic Diphosphatase (EC 3.6.1.1), encoded by ppa [WP_002776378.1] or CCO4_RS04095.

Carbon fixation in photosynthetic organisms
- H2O + Sedoheptulose 1,7-bisphosphate → phosphate + Sedoheptulose 7-phosphate in the cytosol. Sedoheptulose 1,7-bisphosphate 1-phosphohydrolase, encoded by CCO4_RS02730.

Isoquinoline alkaloid biosynthesis
- S-Adenosyl-L-methionine + Phospholipid olefinic fatty acid ⇌ S-Adenosyl-L-homocysteine + H+ + Phospholipid methylene fatty acid in the cytosol. S-Adenosyl-L-methionine:unsaturated-phospholipid methyltransferase, encoded by CCO4_RS06185.

Selenoamino acid metabolism
- ATP + H2O + Selenide → AMP + phosphate + Selenophosphate in the cytosol. Selenophosphate Synthase (EC 2.7.9.3), encoded by CCO4_RS07785.

Nucleotide salvage pathway
- 5-Phospho-alpha-D-ribose 1-diphosphate + uracil → Diphosphate + UMP in the cytosol. uracil phosphoribosyltransferase (EC 2.4.2.9), encoded by (CCO4_RS04755 or WP_004290419.1) and unknown gene.

Bile acid synthesis
- NAD+ + 5beta-cholestane-3alpha,7alpha,26-triol ⇌ H+ + NADH + 3alpha,7alpha-dihydroxy-5beta-cholestan-26-al in the cytosol. Alcohol Dehydrogenase Bile Acid Biosynthesis, encoded by CCO4_RS04945 or WP_002813227.1.